The Consensus Genome-Scale Metabolic Model of Yeast (SysBioChalmers/overflow): Reactions with no subsystem (part 6 of 9)
Organism: an organism or community that the file does not name
1504 reactions and 260 genes.

888. oleate transport, cell envelope-cytoplasm
   oleate [cell envelope] <-> oleate [cytoplasm]

889. malonyl-CoA transport, cytoplasm-ER membrane
   malonyl-CoA [cytoplasm] <-> malonyl-CoA [endoplasmic reticulum membrane]

890. lauroyl-CoA transport, cytoplasm-ER membrane
   lauroyl-CoA [cytoplasm] <-> lauroyl-CoA [endoplasmic reticulum membrane]

891. myristoyl-CoA transport, cytoplasm-ER membrane
   myristoyl-CoA [cytoplasm] <-> myristoyl-CoA [endoplasmic reticulum membrane]

892. palmitoyl-CoA transport, cytoplasm-ER membrane
   palmitoyl-CoA [cytoplasm] <-> palmitoyl-CoA [endoplasmic reticulum membrane]

893. palmitoleoyl-CoA transport, cytoplasm-ER membrane
   palmitoleoyl-CoA(4-) [cytoplasm] <-> palmitoleoyl-CoA(4-) [endoplasmic reticulum membrane]

894. stearoyl-CoA transport, cytoplasm-ER membrane
   stearoyl-CoA [cytoplasm] <-> stearoyl-CoA [endoplasmic reticulum membrane]

895. lysoPI acyltransferase (1-18:0, 2-16:1), ER membrane, EC 2.3.-.-
   stearoyl-CoA + sn-2-acyl-1-lysophosphatidylinositol (16:1) <-> coenzyme A + 1-phosphatidyl-1D-myo-inositol (1-18:0, 2-16:1)  (endoplasmic reticulum membrane)
   Genes: COBRAProtein50 [CST26]
   Evidence: PMID 22345606

896. 1-phosphatidyl-1D-myo-inositol (1-18:0, 2-16:1) transport, cytoplasm-ER membrane
   1-phosphatidyl-1D-myo-inositol (1-18:0, 2-16:1) [cytoplasm] <-> 1-phosphatidyl-1D-myo-inositol (1-18:0, 2-16:1) [endoplasmic reticulum membrane]

897. 1-phosphatidyl-1D-myo-inositol (1-18:0, 2-16:1) transport, ER membrane-Golgi membrane
   1-phosphatidyl-1D-myo-inositol (1-18:0, 2-16:1) [endoplasmic reticulum membrane] <-> 1-phosphatidyl-1D-myo-inositol (1-18:0, 2-16:1) [Golgi membrane]

898. IPC synthase (PI (1-18:0, 2-16:1) ceramide-1 (C24)), EC 2.-.-.-
   ceramide-1 (C24) [Golgi] + 1-phosphatidyl-1D-myo-inositol (1-18:0, 2-16:1) [Golgi membrane] -> inositol-P-ceramide A (C24) [Golgi] + diglyceride (1-18:0, 2-16:1) [Golgi membrane]
   Genes: COBRAProtein209 [KEI1] and COBRAProtein520 [AUR1]
   Evidence: PMID 18296751, 9092515

899. inositol-P-ceramide A (C24) [Golgi] SLIME rxn
   inositol-P-ceramide A (C24) [Golgi] -> 0.894264 inositol-P-ceramide backbone [Golgi] + 0.284483 C18:0 chain [cytoplasm] + 0.368644 C24:0 chain [cytoplasm]

900. IPC transport
   inositol-P-ceramide A (C24) [Golgi] <-> inositol-P-ceramide A (C24) [endoplasmic reticulum]

901. IPC synthase (PI (1-18:0, 2-16:1) ceramide-1 (C26)), EC 2.-.-.-
   ceramide-1 (C26) [Golgi] + 1-phosphatidyl-1D-myo-inositol (1-18:0, 2-16:1) [Golgi membrane] -> inositol-P-ceramide A (C26) [Golgi] + diglyceride (1-18:0, 2-16:1) [Golgi membrane]
   Genes: COBRAProtein209 [KEI1] and COBRAProtein520 [AUR1]
   Evidence: PMID 18296751, 9092515

902. inositol-P-ceramide A (C26) [Golgi] SLIME rxn
   inositol-P-ceramide A (C26) [Golgi] -> 0.922318 inositol-P-ceramide backbone [Golgi] + 0.284483 C18:0 chain [cytoplasm] + 0.396698 C26:0 chain [cytoplasm]

903. IPC transport
   inositol-P-ceramide A (C26) [Golgi] <-> inositol-P-ceramide A (C26) [endoplasmic reticulum]

904. IPC synthase (PI (1-18:0, 2-16:1) ceramide-2 (C24)), EC 2.-.-.-
   ceramide-2 (C24) [Golgi] + 1-phosphatidyl-1D-myo-inositol (1-18:0, 2-16:1) [Golgi membrane] -> inositol-P-ceramide B (C24) [Golgi] + diglyceride (1-18:0, 2-16:1) [Golgi membrane]
   Genes: COBRAProtein209 [KEI1] and COBRAProtein520 [AUR1]
   Evidence: PMID 18296751, 9092515

905. inositol-P-ceramide B (C24) [Golgi] SLIME rxn
   inositol-P-ceramide B (C24) [Golgi] -> 0.910264 inositol-P-ceramide backbone [Golgi] + 0.284483 C18:0 chain [cytoplasm] + 0.368644 C24:0 chain [cytoplasm]

906. IPC transport
   inositol-P-ceramide B (C24) [Golgi] <-> inositol-P-ceramide B (C24) [endoplasmic reticulum]

907. IPC synthase (PI (1-18:0, 2-16:1) ceramide-2 (C26)), EC 2.-.-.-
   ceramide-2 (C26) [Golgi] + 1-phosphatidyl-1D-myo-inositol (1-18:0, 2-16:1) [Golgi membrane] -> inositol-P-ceramide B (C26) [Golgi] + diglyceride (1-18:0, 2-16:1) [Golgi membrane]
   Genes: COBRAProtein209 [KEI1] and COBRAProtein520 [AUR1]
   Evidence: PMID 18296751, 9092515

908. inositol-P-ceramide B (C26) [Golgi] SLIME rxn
   inositol-P-ceramide B (C26) [Golgi] -> 0.938317 inositol-P-ceramide backbone [Golgi] + 0.284483 C18:0 chain [cytoplasm] + 0.396698 C26:0 chain [cytoplasm]

909. IPC transport
   inositol-P-ceramide B (C26) [Golgi] <-> inositol-P-ceramide B (C26) [endoplasmic reticulum]

910. IPC synthase (PI (1-18:0, 2-16:1) ceramide-4 (C24)), EC 2.-.-.-
   ceramide-4 (C24) [Golgi] + 1-phosphatidyl-1D-myo-inositol (1-18:0, 2-16:1) [Golgi membrane] -> inositol-P-ceramide D (C24) [Golgi] + diglyceride (1-18:0, 2-16:1) [Golgi membrane]
   Genes: COBRAProtein209 [KEI1] and COBRAProtein520 [AUR1]
   Evidence: PMID 18296751, 9092515

911. inositol-P-ceramide D (C24) [Golgi] SLIME rxn
   inositol-P-ceramide D (C24) [Golgi] -> 0.942262 inositol-P-ceramide backbone [Golgi] + 0.284483 C18:0 chain [cytoplasm] + 0.368644 C24:0 chain [cytoplasm]

912. IPC transport
   inositol-P-ceramide D (C24) [Golgi] <-> inositol-P-ceramide D (C24) [endoplasmic reticulum]

913. IPC synthase (PI (1-18:0, 2-16:1) ceramide-4 (C26)), EC 2.-.-.-
   ceramide-4 (C26) [Golgi] + 1-phosphatidyl-1D-myo-inositol (1-18:0, 2-16:1) [Golgi membrane] -> inositol-P-ceramide D (C26) [Golgi] + diglyceride (1-18:0, 2-16:1) [Golgi membrane]
   Genes: COBRAProtein209 [KEI1] and COBRAProtein520 [AUR1]
   Evidence: PMID 18296751, 9092515

914. inositol-P-ceramide D (C26) [Golgi] SLIME rxn
   inositol-P-ceramide D (C26) [Golgi] -> 0.970316 inositol-P-ceramide backbone [Golgi] + 0.284483 C18:0 chain [cytoplasm] + 0.396698 C26:0 chain [cytoplasm]

915. IPC transport
   inositol-P-ceramide D (C26) [Golgi] <-> inositol-P-ceramide D (C26) [endoplasmic reticulum]

916. 1-phosphatidyl-1D-myo-inositol (1-18:0, 2-16:1) transport, ER membrane-vacuolar membrane
   1-phosphatidyl-1D-myo-inositol (1-18:0, 2-16:1) [endoplasmic reticulum membrane] <-> 1-phosphatidyl-1D-myo-inositol (1-18:0, 2-16:1) [vacuolar membrane]

917. 1-phosphatidyl-1D-myo-inositol (1-18:0, 2-16:1) transport, ER membrane-cell envelope
   1-phosphatidyl-1D-myo-inositol (1-18:0, 2-16:1) [endoplasmic reticulum membrane] <-> 1-phosphatidyl-1D-myo-inositol (1-18:0, 2-16:1) [cell envelope]

918. 1-phosphatidyl-1D-myo-inositol (1-18:0, 2-16:1) transport, ER membrane-nucleus
   1-phosphatidyl-1D-myo-inositol (1-18:0, 2-16:1) [endoplasmic reticulum membrane] <-> 1-phosphatidyl-1D-myo-inositol (1-18:0, 2-16:1) [nucleus]

919. lysoPI acyltransferase (1-18:0, 2-18:1), ER membrane, EC 2.3.-.-
   stearoyl-CoA + sn-2-acyl-1-lysophosphatidylinositol (18:1) <-> coenzyme A + 1-phosphatidyl-1D-myo-inositol (1-18:0, 2-18:1)  (endoplasmic reticulum membrane)
   Genes: COBRAProtein50 [CST26]
   Evidence: PMID 22345606

920. 1-phosphatidyl-1D-myo-inositol (1-18:0, 2-18:1) transport, cytoplasm-ER membrane
   1-phosphatidyl-1D-myo-inositol (1-18:0, 2-18:1) [cytoplasm] <-> 1-phosphatidyl-1D-myo-inositol (1-18:0, 2-18:1) [endoplasmic reticulum membrane]

921. 1-phosphatidyl-1D-myo-inositol (1-18:0, 2-18:1) transport, ER membrane-Golgi membrane
   1-phosphatidyl-1D-myo-inositol (1-18:0, 2-18:1) [endoplasmic reticulum membrane] <-> 1-phosphatidyl-1D-myo-inositol (1-18:0, 2-18:1) [Golgi membrane]

922. IPC synthase (PI (1-18:0, 2-18:1) ceramide-1 (C24)), EC 2.-.-.-
   ceramide-1 (C24) [Golgi] + 1-phosphatidyl-1D-myo-inositol (1-18:0, 2-18:1) [Golgi membrane] -> inositol-P-ceramide A (C24) [Golgi] + diglyceride (1-18:0, 2-18:1) [Golgi membrane]
   Genes: COBRAProtein209 [KEI1] and COBRAProtein520 [AUR1]
   Evidence: PMID 18296751, 9092515

923. IPC synthase (PI (1-18:0, 2-18:1) ceramide-1 (C26)), EC 2.-.-.-
   ceramide-1 (C26) [Golgi] + 1-phosphatidyl-1D-myo-inositol (1-18:0, 2-18:1) [Golgi membrane] -> inositol-P-ceramide A (C26) [Golgi] + diglyceride (1-18:0, 2-18:1) [Golgi membrane]
   Genes: COBRAProtein209 [KEI1] and COBRAProtein520 [AUR1]
   Evidence: PMID 18296751, 9092515

924. IPC synthase (PI (1-18:0, 2-18:1) ceramide-2 (C24)), EC 2.-.-.-
   ceramide-2 (C24) [Golgi] + 1-phosphatidyl-1D-myo-inositol (1-18:0, 2-18:1) [Golgi membrane] -> inositol-P-ceramide B (C24) [Golgi] + diglyceride (1-18:0, 2-18:1) [Golgi membrane]
   Genes: COBRAProtein209 [KEI1] and COBRAProtein520 [AUR1]
   Evidence: PMID 18296751, 9092515

925. IPC synthase (PI (1-18:0, 2-18:1) ceramide-2 (C26)), EC 2.-.-.-
   ceramide-2 (C26) [Golgi] + 1-phosphatidyl-1D-myo-inositol (1-18:0, 2-18:1) [Golgi membrane] -> inositol-P-ceramide B (C26) [Golgi] + diglyceride (1-18:0, 2-18:1) [Golgi membrane]
   Genes: COBRAProtein209 [KEI1] and COBRAProtein520 [AUR1]
   Evidence: PMID 18296751, 9092515

926. IPC synthase (PI (1-18:0, 2-18:1) ceramide-4 (C24)), EC 2.-.-.-
   ceramide-4 (C24) [Golgi] + 1-phosphatidyl-1D-myo-inositol (1-18:0, 2-18:1) [Golgi membrane] -> inositol-P-ceramide D (C24) [Golgi] + diglyceride (1-18:0, 2-18:1) [Golgi membrane]
   Genes: COBRAProtein209 [KEI1] and COBRAProtein520 [AUR1]
   Evidence: PMID 18296751, 9092515

927. IPC synthase (PI (1-18:0, 2-18:1) ceramide-4 (C26)), EC 2.-.-.-
   ceramide-4 (C26) [Golgi] + 1-phosphatidyl-1D-myo-inositol (1-18:0, 2-18:1) [Golgi membrane] -> inositol-P-ceramide D (C26) [Golgi] + diglyceride (1-18:0, 2-18:1) [Golgi membrane]
   Genes: COBRAProtein209 [KEI1] and COBRAProtein520 [AUR1]
   Evidence: PMID 18296751, 9092515

928. 1-phosphatidyl-1D-myo-inositol (1-18:0, 2-18:1) transport, ER membrane-vacuolar membrane
   1-phosphatidyl-1D-myo-inositol (1-18:0, 2-18:1) [endoplasmic reticulum membrane] <-> 1-phosphatidyl-1D-myo-inositol (1-18:0, 2-18:1) [vacuolar membrane]

929. 1-phosphatidyl-1D-myo-inositol (1-18:0, 2-18:1) transport, ER membrane-cell envelope
   1-phosphatidyl-1D-myo-inositol (1-18:0, 2-18:1) [endoplasmic reticulum membrane] <-> 1-phosphatidyl-1D-myo-inositol (1-18:0, 2-18:1) [cell envelope]

930. 1-phosphatidyl-1D-myo-inositol (1-18:0, 2-18:1) transport, ER membrane-nucleus
   1-phosphatidyl-1D-myo-inositol (1-18:0, 2-18:1) [endoplasmic reticulum membrane] <-> 1-phosphatidyl-1D-myo-inositol (1-18:0, 2-18:1) [nucleus]

931. oleoyl-CoA transport, cytoplasm-ER membrane
   oleoyl-CoA [cytoplasm] <-> oleoyl-CoA [endoplasmic reticulum membrane]

932. H+ transport, cytoplasm-ER membrane
   H+ [cytoplasm] <-> H+ [endoplasmic reticulum membrane]

933. H2O transport, cytoplasm-ER membrane
   H2O [cytoplasm] <-> H2O [endoplasmic reticulum membrane]

934. CO2 transport, cytoplasm-ER membrane
   carbon dioxide [cytoplasm] <-> carbon dioxide [endoplasmic reticulum membrane]

935. coenzyme A transport, cytoplasm-ER membrane
   coenzyme A [cytoplasm] <-> coenzyme A [endoplasmic reticulum membrane]

936. NADPH transport, cytoplasm-ER membrane
   NADPH [cytoplasm] <-> NADPH [endoplasmic reticulum membrane]

937. O2 transport, cytoplasm-ER membrane
   oxygen [cytoplasm] <-> oxygen [endoplasmic reticulum membrane]

938. NADH transport, cytoplasm-ER membrane
   NADH [cytoplasm] <-> NADH [endoplasmic reticulum membrane]

939. NAD transport, cytoplasm-ER membrane
   NAD [cytoplasm] <-> NAD [endoplasmic reticulum membrane]

940. glycerol 3-phosphate transport, cytoplasm-ER membrane
   glycerol 3-phosphate [cytoplasm] <-> glycerol 3-phosphate [endoplasmic reticulum membrane]

941. diphosphate transport, cytoplasm-ER membrane
   diphosphate [cytoplasm] <-> diphosphate [endoplasmic reticulum membrane]

942. phosphate transport, cytoplasm-ER membrane
   phosphate [cytoplasm] <-> phosphate [endoplasmic reticulum membrane]

943. CTP transport, cytoplasm-ER membrane
   CTP [cytoplasm] <-> CTP [endoplasmic reticulum membrane]

944. CMP transport, cytoplasm-ER membrane
   CMP [cytoplasm] <-> CMP [endoplasmic reticulum membrane]

945. CDP-ethanolamine transport, cytoplasm-ER membrane
   CDP-ethanolamine [cytoplasm] <-> CDP-ethanolamine [endoplasmic reticulum membrane]

946. CDP-choline transport, cytoplasm-ER membrane
   CDP-choline [cytoplasm] <-> CDP-choline [endoplasmic reticulum membrane]

947. ATP transport, cytoplasm-ER membrane
   ATP [cytoplasm] <-> ATP [endoplasmic reticulum membrane]

948. AMP transport, cytoplasm-ER membrane
   AMP [cytoplasm] <-> AMP [endoplasmic reticulum membrane]

949. 1-phosphatidyl-1D-myo-inositol (1-16:0, 2-16:1) transport, cytoplasm-ER membrane
   1-phosphatidyl-1D-myo-inositol (1-16:0, 2-16:1) [cytoplasm] <-> 1-phosphatidyl-1D-myo-inositol (1-16:0, 2-16:1) [endoplasmic reticulum membrane]

950. 1-phosphatidyl-1D-myo-inositol (1-16:0, 2-16:1) transport, ER membrane-Golgi membrane
   1-phosphatidyl-1D-myo-inositol (1-16:0, 2-16:1) [endoplasmic reticulum membrane] <-> 1-phosphatidyl-1D-myo-inositol (1-16:0, 2-16:1) [Golgi membrane]

951. IPC synthase (PI (1-16:0, 2-16:1) ceramide-1 (C24)), EC 2.-.-.-
   ceramide-1 (C24) [Golgi] + 1-phosphatidyl-1D-myo-inositol (1-16:0, 2-16:1) [Golgi membrane] -> inositol-P-ceramide A (C24) [Golgi] + diglyceride (1-16:0, 2-16:1) [Golgi membrane]
   Genes: COBRAProtein209 [KEI1] and COBRAProtein520 [AUR1]
   Evidence: PMID 18296751, 9092515

952. IPC synthase (PI (1-16:0, 2-16:1) ceramide-1 (C26)), EC 2.-.-.-
   ceramide-1 (C26) [Golgi] + 1-phosphatidyl-1D-myo-inositol (1-16:0, 2-16:1) [Golgi membrane] -> inositol-P-ceramide A (C26) [Golgi] + diglyceride (1-16:0, 2-16:1) [Golgi membrane]
   Genes: COBRAProtein209 [KEI1] and COBRAProtein520 [AUR1]
   Evidence: PMID 18296751, 9092515

953. IPC synthase (PI (1-16:0, 2-16:1) ceramide-2 (C24)), EC 2.-.-.-
   ceramide-2 (C24) [Golgi] + 1-phosphatidyl-1D-myo-inositol (1-16:0, 2-16:1) [Golgi membrane] -> inositol-P-ceramide B (C24) [Golgi] + diglyceride (1-16:0, 2-16:1) [Golgi membrane]
   Genes: COBRAProtein209 [KEI1] and COBRAProtein520 [AUR1]
   Evidence: PMID 18296751, 9092515

954. IPC synthase (PI (1-16:0, 2-16:1) ceramide-2 (C26)), EC 2.-.-.-
   ceramide-2 (C26) [Golgi] + 1-phosphatidyl-1D-myo-inositol (1-16:0, 2-16:1) [Golgi membrane] -> inositol-P-ceramide B (C26) [Golgi] + diglyceride (1-16:0, 2-16:1) [Golgi membrane]
   Genes: COBRAProtein209 [KEI1] and COBRAProtein520 [AUR1]
   Evidence: PMID 18296751, 9092515

955. IPC synthase (PI (1-16:0, 2-16:1) ceramide-4 (C24)), EC 2.-.-.-
   ceramide-4 (C24) [Golgi] + 1-phosphatidyl-1D-myo-inositol (1-16:0, 2-16:1) [Golgi membrane] -> inositol-P-ceramide D (C24) [Golgi] + diglyceride (1-16:0, 2-16:1) [Golgi membrane]
   Genes: COBRAProtein209 [KEI1] and COBRAProtein520 [AUR1]
   Evidence: PMID 18296751, 9092515

956. IPC synthase (PI (1-16:0, 2-16:1) ceramide-4 (C26)), EC 2.-.-.-
   ceramide-4 (C26) [Golgi] + 1-phosphatidyl-1D-myo-inositol (1-16:0, 2-16:1) [Golgi membrane] -> inositol-P-ceramide D (C26) [Golgi] + diglyceride (1-16:0, 2-16:1) [Golgi membrane]
   Genes: COBRAProtein209 [KEI1] and COBRAProtein520 [AUR1]
   Evidence: PMID 18296751, 9092515

957. 1-phosphatidyl-1D-myo-inositol (1-16:0, 2-16:1) transport, ER membrane-vacuolar membrane
   1-phosphatidyl-1D-myo-inositol (1-16:0, 2-16:1) [endoplasmic reticulum membrane] <-> 1-phosphatidyl-1D-myo-inositol (1-16:0, 2-16:1) [vacuolar membrane]

958. 1-phosphatidyl-1D-myo-inositol (1-16:0, 2-16:1) transport, ER membrane-cell envelope
   1-phosphatidyl-1D-myo-inositol (1-16:0, 2-16:1) [endoplasmic reticulum membrane] <-> 1-phosphatidyl-1D-myo-inositol (1-16:0, 2-16:1) [cell envelope]

959. 1-phosphatidyl-1D-myo-inositol (1-16:0, 2-16:1) transport, ER membrane-nucleus
   1-phosphatidyl-1D-myo-inositol (1-16:0, 2-16:1) [endoplasmic reticulum membrane] <-> 1-phosphatidyl-1D-myo-inositol (1-16:0, 2-16:1) [nucleus]

960. 1-phosphatidyl-1D-myo-inositol (1-16:1, 2-16:1) transport, cytoplasm-ER membrane
   1-phosphatidyl-1D-myo-inositol (1-16:1, 2-16:1) [cytoplasm] <-> 1-phosphatidyl-1D-myo-inositol (1-16:1, 2-16:1) [endoplasmic reticulum membrane]

961. 1-phosphatidyl-1D-myo-inositol (1-16:1, 2-16:1) transport, ER membrane-Golgi membrane
   1-phosphatidyl-1D-myo-inositol (1-16:1, 2-16:1) [endoplasmic reticulum membrane] <-> 1-phosphatidyl-1D-myo-inositol (1-16:1, 2-16:1) [Golgi membrane]

962. IPC synthase (PI (1-16:1, 2-16:1) ceramide-1 (C24)), EC 2.-.-.-
   ceramide-1 (C24) [Golgi] + 1-phosphatidyl-1D-myo-inositol (1-16:1, 2-16:1) [Golgi membrane] -> inositol-P-ceramide A (C24) [Golgi] + diglyceride (1-16:1, 2-16:1) [Golgi membrane]
   Genes: COBRAProtein209 [KEI1] and COBRAProtein520 [AUR1]
   Evidence: PMID 18296751, 9092515

963. IPC synthase (PI (1-16:1, 2-16:1) ceramide-1 (C26)), EC 2.-.-.-
   ceramide-1 (C26) [Golgi] + 1-phosphatidyl-1D-myo-inositol (1-16:1, 2-16:1) [Golgi membrane] -> inositol-P-ceramide A (C26) [Golgi] + diglyceride (1-16:1, 2-16:1) [Golgi membrane]
   Genes: COBRAProtein209 [KEI1] and COBRAProtein520 [AUR1]
   Evidence: PMID 18296751, 9092515

964. IPC synthase (PI (1-16:1, 2-16:1) ceramide-2 (C24)), EC 2.-.-.-
   ceramide-2 (C24) [Golgi] + 1-phosphatidyl-1D-myo-inositol (1-16:1, 2-16:1) [Golgi membrane] -> inositol-P-ceramide B (C24) [Golgi] + diglyceride (1-16:1, 2-16:1) [Golgi membrane]
   Genes: COBRAProtein209 [KEI1] and COBRAProtein520 [AUR1]
   Evidence: PMID 18296751, 9092515

965. IPC synthase (PI (1-16:1, 2-16:1) ceramide-2 (C26)), EC 2.-.-.-
   ceramide-2 (C26) [Golgi] + 1-phosphatidyl-1D-myo-inositol (1-16:1, 2-16:1) [Golgi membrane] -> inositol-P-ceramide B (C26) [Golgi] + diglyceride (1-16:1, 2-16:1) [Golgi membrane]
   Genes: COBRAProtein209 [KEI1] and COBRAProtein520 [AUR1]
   Evidence: PMID 18296751, 9092515

966. IPC synthase (PI (1-16:1, 2-16:1) ceramide-4 (C24)), EC 2.-.-.-
   ceramide-4 (C24) [Golgi] + 1-phosphatidyl-1D-myo-inositol (1-16:1, 2-16:1) [Golgi membrane] -> inositol-P-ceramide D (C24) [Golgi] + diglyceride (1-16:1, 2-16:1) [Golgi membrane]
   Genes: COBRAProtein209 [KEI1] and COBRAProtein520 [AUR1]
   Evidence: PMID 18296751, 9092515

967. IPC synthase (PI (1-16:1, 2-16:1) ceramide-4 (C26)), EC 2.-.-.-
   ceramide-4 (C26) [Golgi] + 1-phosphatidyl-1D-myo-inositol (1-16:1, 2-16:1) [Golgi membrane] -> inositol-P-ceramide D (C26) [Golgi] + diglyceride (1-16:1, 2-16:1) [Golgi membrane]
   Genes: COBRAProtein209 [KEI1] and COBRAProtein520 [AUR1]
   Evidence: PMID 18296751, 9092515

968. 1-phosphatidyl-1D-myo-inositol (1-16:1, 2-16:1) transport, ER membrane-vacuolar membrane
   1-phosphatidyl-1D-myo-inositol (1-16:1, 2-16:1) [endoplasmic reticulum membrane] <-> 1-phosphatidyl-1D-myo-inositol (1-16:1, 2-16:1) [vacuolar membrane]

969. 1-phosphatidyl-1D-myo-inositol (1-16:1, 2-16:1) transport, ER membrane-cell envelope
   1-phosphatidyl-1D-myo-inositol (1-16:1, 2-16:1) [endoplasmic reticulum membrane] <-> 1-phosphatidyl-1D-myo-inositol (1-16:1, 2-16:1) [cell envelope]

970. 1-phosphatidyl-1D-myo-inositol (1-16:1, 2-16:1) transport, ER membrane-nucleus
   1-phosphatidyl-1D-myo-inositol (1-16:1, 2-16:1) [endoplasmic reticulum membrane] <-> 1-phosphatidyl-1D-myo-inositol (1-16:1, 2-16:1) [nucleus]

971. 1-phosphatidyl-1D-myo-inositol (1-18:1, 2-16:1) transport, cytoplasm-ER membrane
   1-phosphatidyl-1D-myo-inositol (1-18:1, 2-16:1) [cytoplasm] <-> 1-phosphatidyl-1D-myo-inositol (1-18:1, 2-16:1) [endoplasmic reticulum membrane]

972. 1-phosphatidyl-1D-myo-inositol (1-18:1, 2-16:1) transport, ER membrane-Golgi membrane
   1-phosphatidyl-1D-myo-inositol (1-18:1, 2-16:1) [endoplasmic reticulum membrane] <-> 1-phosphatidyl-1D-myo-inositol (1-18:1, 2-16:1) [Golgi membrane]

973. IPC synthase (PI (1-18:1, 2-16:1) ceramide-1 (C24)), EC 2.-.-.-
   ceramide-1 (C24) [Golgi] + 1-phosphatidyl-1D-myo-inositol (1-18:1, 2-16:1) [Golgi membrane] -> inositol-P-ceramide A (C24) [Golgi] + diglyceride (1-18:1, 2-16:1) [Golgi membrane]
   Genes: COBRAProtein209 [KEI1] and COBRAProtein520 [AUR1]
   Evidence: PMID 18296751, 9092515

974. IPC synthase (PI (1-18:1, 2-16:1) ceramide-1 (C26)), EC 2.-.-.-
   ceramide-1 (C26) [Golgi] + 1-phosphatidyl-1D-myo-inositol (1-18:1, 2-16:1) [Golgi membrane] -> inositol-P-ceramide A (C26) [Golgi] + diglyceride (1-18:1, 2-16:1) [Golgi membrane]
   Genes: COBRAProtein209 [KEI1] and COBRAProtein520 [AUR1]
   Evidence: PMID 18296751, 9092515

975. IPC synthase (PI (1-18:1, 2-16:1) ceramide-2 (C24)), EC 2.-.-.-
   ceramide-2 (C24) [Golgi] + 1-phosphatidyl-1D-myo-inositol (1-18:1, 2-16:1) [Golgi membrane] -> inositol-P-ceramide B (C24) [Golgi] + diglyceride (1-18:1, 2-16:1) [Golgi membrane]
   Genes: COBRAProtein209 [KEI1] and COBRAProtein520 [AUR1]
   Evidence: PMID 18296751, 9092515

976. IPC synthase (PI (1-18:1, 2-16:1) ceramide-2 (C26)), EC 2.-.-.-
   ceramide-2 (C26) [Golgi] + 1-phosphatidyl-1D-myo-inositol (1-18:1, 2-16:1) [Golgi membrane] -> inositol-P-ceramide B (C26) [Golgi] + diglyceride (1-18:1, 2-16:1) [Golgi membrane]
   Genes: COBRAProtein209 [KEI1] and COBRAProtein520 [AUR1]
   Evidence: PMID 18296751, 9092515

977. IPC synthase (PI (1-18:1, 2-16:1) ceramide-4 (C24)), EC 2.-.-.-
   ceramide-4 (C24) [Golgi] + 1-phosphatidyl-1D-myo-inositol (1-18:1, 2-16:1) [Golgi membrane] -> inositol-P-ceramide D (C24) [Golgi] + diglyceride (1-18:1, 2-16:1) [Golgi membrane]
   Genes: COBRAProtein209 [KEI1] and COBRAProtein520 [AUR1]
   Evidence: PMID 18296751, 9092515

978. IPC synthase (PI (1-18:1, 2-16:1) ceramide-4 (C26)), EC 2.-.-.-
   ceramide-4 (C26) [Golgi] + 1-phosphatidyl-1D-myo-inositol (1-18:1, 2-16:1) [Golgi membrane] -> inositol-P-ceramide D (C26) [Golgi] + diglyceride (1-18:1, 2-16:1) [Golgi membrane]
   Genes: COBRAProtein209 [KEI1] and COBRAProtein520 [AUR1]
   Evidence: PMID 18296751, 9092515

979. 1-phosphatidyl-1D-myo-inositol (1-18:1, 2-16:1) transport, ER membrane-vacuolar membrane
   1-phosphatidyl-1D-myo-inositol (1-18:1, 2-16:1) [endoplasmic reticulum membrane] <-> 1-phosphatidyl-1D-myo-inositol (1-18:1, 2-16:1) [vacuolar membrane]

980. 1-phosphatidyl-1D-myo-inositol (1-18:1, 2-16:1) transport, ER membrane-cell envelope
   1-phosphatidyl-1D-myo-inositol (1-18:1, 2-16:1) [endoplasmic reticulum membrane] <-> 1-phosphatidyl-1D-myo-inositol (1-18:1, 2-16:1) [cell envelope]

981. 1-phosphatidyl-1D-myo-inositol (1-18:1, 2-16:1) transport, ER membrane-nucleus
   1-phosphatidyl-1D-myo-inositol (1-18:1, 2-16:1) [endoplasmic reticulum membrane] <-> 1-phosphatidyl-1D-myo-inositol (1-18:1, 2-16:1) [nucleus]

982. 1-phosphatidyl-1D-myo-inositol (1-16:0, 2-18:1) transport, cytoplasm-ER membrane
   1-phosphatidyl-1D-myo-inositol (1-16:0, 2-18:1) [cytoplasm] <-> 1-phosphatidyl-1D-myo-inositol (1-16:0, 2-18:1) [endoplasmic reticulum membrane]

983. 1-phosphatidyl-1D-myo-inositol (1-16:0, 2-18:1) transport, ER membrane-Golgi membrane
   1-phosphatidyl-1D-myo-inositol (1-16:0, 2-18:1) [endoplasmic reticulum membrane] <-> 1-phosphatidyl-1D-myo-inositol (1-16:0, 2-18:1) [Golgi membrane]

984. IPC synthase (PI (1-16:0, 2-18:1) ceramide-1 (C24)), EC 2.-.-.-
   ceramide-1 (C24) [Golgi] + 1-phosphatidyl-1D-myo-inositol (1-16:0, 2-18:1) [Golgi membrane] -> inositol-P-ceramide A (C24) [Golgi] + diglyceride (1-16:0, 2-18:1) [Golgi membrane]
   Genes: COBRAProtein209 [KEI1] and COBRAProtein520 [AUR1]
   Evidence: PMID 18296751, 9092515

985. IPC synthase (PI (1-16:0, 2-18:1) ceramide-1 (C26)), EC 2.-.-.-
   ceramide-1 (C26) [Golgi] + 1-phosphatidyl-1D-myo-inositol (1-16:0, 2-18:1) [Golgi membrane] -> inositol-P-ceramide A (C26) [Golgi] + diglyceride (1-16:0, 2-18:1) [Golgi membrane]
   Genes: COBRAProtein209 [KEI1] and COBRAProtein520 [AUR1]
   Evidence: PMID 18296751, 9092515

986. IPC synthase (PI (1-16:0, 2-18:1) ceramide-2 (C24)), EC 2.-.-.-
   ceramide-2 (C24) [Golgi] + 1-phosphatidyl-1D-myo-inositol (1-16:0, 2-18:1) [Golgi membrane] -> inositol-P-ceramide B (C24) [Golgi] + diglyceride (1-16:0, 2-18:1) [Golgi membrane]
   Genes: COBRAProtein209 [KEI1] and COBRAProtein520 [AUR1]
   Evidence: PMID 18296751, 9092515

987. IPC synthase (PI (1-16:0, 2-18:1) ceramide-2 (C26)), EC 2.-.-.-
   ceramide-2 (C26) [Golgi] + 1-phosphatidyl-1D-myo-inositol (1-16:0, 2-18:1) [Golgi membrane] -> inositol-P-ceramide B (C26) [Golgi] + diglyceride (1-16:0, 2-18:1) [Golgi membrane]
   Genes: COBRAProtein209 [KEI1] and COBRAProtein520 [AUR1]
   Evidence: PMID 18296751, 9092515

988. IPC synthase (PI (1-16:0, 2-18:1) ceramide-4 (C24)), EC 2.-.-.-
   ceramide-4 (C24) [Golgi] + 1-phosphatidyl-1D-myo-inositol (1-16:0, 2-18:1) [Golgi membrane] -> inositol-P-ceramide D (C24) [Golgi] + diglyceride (1-16:0, 2-18:1) [Golgi membrane]
   Genes: COBRAProtein209 [KEI1] and COBRAProtein520 [AUR1]
   Evidence: PMID 18296751, 9092515

989. IPC synthase (PI (1-16:0, 2-18:1) ceramide-4 (C26)), EC 2.-.-.-
   ceramide-4 (C26) [Golgi] + 1-phosphatidyl-1D-myo-inositol (1-16:0, 2-18:1) [Golgi membrane] -> inositol-P-ceramide D (C26) [Golgi] + diglyceride (1-16:0, 2-18:1) [Golgi membrane]
   Genes: COBRAProtein209 [KEI1] and COBRAProtein520 [AUR1]
   Evidence: PMID 18296751, 9092515

990. 1-phosphatidyl-1D-myo-inositol (1-16:0, 2-18:1) transport, ER membrane-vacuolar membrane
   1-phosphatidyl-1D-myo-inositol (1-16:0, 2-18:1) [endoplasmic reticulum membrane] <-> 1-phosphatidyl-1D-myo-inositol (1-16:0, 2-18:1) [vacuolar membrane]

991. 1-phosphatidyl-1D-myo-inositol (1-16:0, 2-18:1) transport, ER membrane-cell envelope
   1-phosphatidyl-1D-myo-inositol (1-16:0, 2-18:1) [endoplasmic reticulum membrane] <-> 1-phosphatidyl-1D-myo-inositol (1-16:0, 2-18:1) [cell envelope]

992. 1-phosphatidyl-1D-myo-inositol (1-16:0, 2-18:1) transport, ER membrane-nucleus
   1-phosphatidyl-1D-myo-inositol (1-16:0, 2-18:1) [endoplasmic reticulum membrane] <-> 1-phosphatidyl-1D-myo-inositol (1-16:0, 2-18:1) [nucleus]

993. 1-phosphatidyl-1D-myo-inositol (1-16:1, 2-18:1) transport, cytoplasm-ER membrane
   1-phosphatidyl-1D-myo-inositol (1-16:1, 2-18:1) [cytoplasm] <-> 1-phosphatidyl-1D-myo-inositol (1-16:1, 2-18:1) [endoplasmic reticulum membrane]

994. 1-phosphatidyl-1D-myo-inositol (1-16:1, 2-18:1) transport, ER membrane-Golgi membrane
   1-phosphatidyl-1D-myo-inositol (1-16:1, 2-18:1) [endoplasmic reticulum membrane] <-> 1-phosphatidyl-1D-myo-inositol (1-16:1, 2-18:1) [Golgi membrane]

995. IPC synthase (PI (1-16:1, 2-18:1) ceramide-1 (C24)), EC 2.-.-.-
   ceramide-1 (C24) [Golgi] + 1-phosphatidyl-1D-myo-inositol (1-16:1, 2-18:1) [Golgi membrane] -> inositol-P-ceramide A (C24) [Golgi] + diglyceride (1-16:1, 2-18:1) [Golgi membrane]
   Genes: COBRAProtein209 [KEI1] and COBRAProtein520 [AUR1]
   Evidence: PMID 18296751, 9092515

996. IPC synthase (PI (1-16:1, 2-18:1) ceramide-1 (C26)), EC 2.-.-.-
   ceramide-1 (C26) [Golgi] + 1-phosphatidyl-1D-myo-inositol (1-16:1, 2-18:1) [Golgi membrane] -> inositol-P-ceramide A (C26) [Golgi] + diglyceride (1-16:1, 2-18:1) [Golgi membrane]
   Genes: COBRAProtein209 [KEI1] and COBRAProtein520 [AUR1]
   Evidence: PMID 18296751, 9092515

997. IPC synthase (PI (1-16:1, 2-18:1) ceramide-2 (C24)), EC 2.-.-.-
   ceramide-2 (C24) [Golgi] + 1-phosphatidyl-1D-myo-inositol (1-16:1, 2-18:1) [Golgi membrane] -> inositol-P-ceramide B (C24) [Golgi] + diglyceride (1-16:1, 2-18:1) [Golgi membrane]
   Genes: COBRAProtein209 [KEI1] and COBRAProtein520 [AUR1]
   Evidence: PMID 18296751, 9092515

998. IPC synthase (PI (1-16:1, 2-18:1) ceramide-2 (C26)), EC 2.-.-.-
   ceramide-2 (C26) [Golgi] + 1-phosphatidyl-1D-myo-inositol (1-16:1, 2-18:1) [Golgi membrane] -> inositol-P-ceramide B (C26) [Golgi] + diglyceride (1-16:1, 2-18:1) [Golgi membrane]
   Genes: COBRAProtein209 [KEI1] and COBRAProtein520 [AUR1]
   Evidence: PMID 18296751, 9092515

999. IPC synthase (PI (1-16:1, 2-18:1) ceramide-4 (C24)), EC 2.-.-.-
   ceramide-4 (C24) [Golgi] + 1-phosphatidyl-1D-myo-inositol (1-16:1, 2-18:1) [Golgi membrane] -> inositol-P-ceramide D (C24) [Golgi] + diglyceride (1-16:1, 2-18:1) [Golgi membrane]
   Genes: COBRAProtein209 [KEI1] and COBRAProtein520 [AUR1]
   Evidence: PMID 18296751, 9092515

1000. IPC synthase (PI (1-16:1, 2-18:1) ceramide-4 (C26)), EC 2.-.-.-
   ceramide-4 (C26) [Golgi] + 1-phosphatidyl-1D-myo-inositol (1-16:1, 2-18:1) [Golgi membrane] -> inositol-P-ceramide D (C26) [Golgi] + diglyceride (1-16:1, 2-18:1) [Golgi membrane]
   Genes: COBRAProtein209 [KEI1] and COBRAProtein520 [AUR1]
   Evidence: PMID 18296751, 9092515

1001. 1-phosphatidyl-1D-myo-inositol (1-16:1, 2-18:1) transport, ER membrane-vacuolar membrane
   1-phosphatidyl-1D-myo-inositol (1-16:1, 2-18:1) [endoplasmic reticulum membrane] <-> 1-phosphatidyl-1D-myo-inositol (1-16:1, 2-18:1) [vacuolar membrane]

1002. 1-phosphatidyl-1D-myo-inositol (1-16:1, 2-18:1) transport, ER membrane-cell envelope
   1-phosphatidyl-1D-myo-inositol (1-16:1, 2-18:1) [endoplasmic reticulum membrane] <-> 1-phosphatidyl-1D-myo-inositol (1-16:1, 2-18:1) [cell envelope]

1003. 1-phosphatidyl-1D-myo-inositol (1-16:1, 2-18:1) transport, ER membrane-nucleus
   1-phosphatidyl-1D-myo-inositol (1-16:1, 2-18:1) [endoplasmic reticulum membrane] <-> 1-phosphatidyl-1D-myo-inositol (1-16:1, 2-18:1) [nucleus]

1004. 1-phosphatidyl-1D-myo-inositol (1-18:1, 2-18:1) transport, cytoplasm-ER membrane
   1-phosphatidyl-1D-myo-inositol (1-18:1, 2-18:1) [cytoplasm] <-> 1-phosphatidyl-1D-myo-inositol (1-18:1, 2-18:1) [endoplasmic reticulum membrane]

1005. 1-phosphatidyl-1D-myo-inositol (1-18:1, 2-18:1) transport, ER membrane-Golgi membrane
   1-phosphatidyl-1D-myo-inositol (1-18:1, 2-18:1) [endoplasmic reticulum membrane] <-> 1-phosphatidyl-1D-myo-inositol (1-18:1, 2-18:1) [Golgi membrane]

1006. IPC synthase (PI (1-18:1, 2-18:1) ceramide-1 (C24)), EC 2.-.-.-
   ceramide-1 (C24) [Golgi] + 1-phosphatidyl-1D-myo-inositol (1-18:1, 2-18:1) [Golgi membrane] -> inositol-P-ceramide A (C24) [Golgi] + diglyceride (1-18:1, 2-18:1) [Golgi membrane]
   Genes: COBRAProtein209 [KEI1] and COBRAProtein520 [AUR1]
   Evidence: PMID 18296751, 9092515

1007. IPC synthase (PI (1-18:1, 2-18:1) ceramide-1 (C26)), EC 2.-.-.-
   ceramide-1 (C26) [Golgi] + 1-phosphatidyl-1D-myo-inositol (1-18:1, 2-18:1) [Golgi membrane] -> inositol-P-ceramide A (C26) [Golgi] + diglyceride (1-18:1, 2-18:1) [Golgi membrane]
   Genes: COBRAProtein209 [KEI1] and COBRAProtein520 [AUR1]
   Evidence: PMID 18296751, 9092515

1008. IPC synthase (PI (1-18:1, 2-18:1) ceramide-2 (C24)), EC 2.-.-.-
   ceramide-2 (C24) [Golgi] + 1-phosphatidyl-1D-myo-inositol (1-18:1, 2-18:1) [Golgi membrane] -> inositol-P-ceramide B (C24) [Golgi] + diglyceride (1-18:1, 2-18:1) [Golgi membrane]
   Genes: COBRAProtein209 [KEI1] and COBRAProtein520 [AUR1]
   Evidence: PMID 18296751, 9092515

1009. IPC synthase (PI (1-18:1, 2-18:1) ceramide-2 (C26)), EC 2.-.-.-
   ceramide-2 (C26) [Golgi] + 1-phosphatidyl-1D-myo-inositol (1-18:1, 2-18:1) [Golgi membrane] -> inositol-P-ceramide B (C26) [Golgi] + diglyceride (1-18:1, 2-18:1) [Golgi membrane]
   Genes: COBRAProtein209 [KEI1] and COBRAProtein520 [AUR1]
   Evidence: PMID 18296751, 9092515

1010. IPC synthase (PI (1-18:1, 2-18:1) ceramide-4 (C24)), EC 2.-.-.-
   ceramide-4 (C24) [Golgi] + 1-phosphatidyl-1D-myo-inositol (1-18:1, 2-18:1) [Golgi membrane] -> inositol-P-ceramide D (C24) [Golgi] + diglyceride (1-18:1, 2-18:1) [Golgi membrane]
   Genes: COBRAProtein209 [KEI1] and COBRAProtein520 [AUR1]
   Evidence: PMID 18296751, 9092515

1011. IPC synthase (PI (1-18:1, 2-18:1) ceramide-4 (C26)), EC 2.-.-.-
   ceramide-4 (C26) [Golgi] + 1-phosphatidyl-1D-myo-inositol (1-18:1, 2-18:1) [Golgi membrane] -> inositol-P-ceramide D (C26) [Golgi] + diglyceride (1-18:1, 2-18:1) [Golgi membrane]
   Genes: COBRAProtein209 [KEI1] and COBRAProtein520 [AUR1]
   Evidence: PMID 18296751, 9092515

1012. 1-phosphatidyl-1D-myo-inositol (1-18:1, 2-18:1) transport, ER membrane-vacuolar membrane
   1-phosphatidyl-1D-myo-inositol (1-18:1, 2-18:1) [endoplasmic reticulum membrane] <-> 1-phosphatidyl-1D-myo-inositol (1-18:1, 2-18:1) [vacuolar membrane]

1013. 1-phosphatidyl-1D-myo-inositol (1-18:1, 2-18:1) transport, ER membrane-cell envelope
   1-phosphatidyl-1D-myo-inositol (1-18:1, 2-18:1) [endoplasmic reticulum membrane] <-> 1-phosphatidyl-1D-myo-inositol (1-18:1, 2-18:1) [cell envelope]

1014. 1-phosphatidyl-1D-myo-inositol (1-18:1, 2-18:1) transport, ER membrane-nucleus
   1-phosphatidyl-1D-myo-inositol (1-18:1, 2-18:1) [endoplasmic reticulum membrane] <-> 1-phosphatidyl-1D-myo-inositol (1-18:1, 2-18:1) [nucleus]

1015. lauroyl-CoA transport, cytoplasm-lipid particle
   lauroyl-CoA [cytoplasm] <-> lauroyl-CoA [lipid particle]

1016. myristoyl-CoA transport, cytoplasm-lipid particle
   myristoyl-CoA [cytoplasm] <-> myristoyl-CoA [lipid particle]

1017. palmitoyl-CoA transport, cytoplasm-lipid particle
   palmitoyl-CoA [cytoplasm] <-> palmitoyl-CoA [lipid particle]

1018. palmitoleoyl-CoA transport, cytoplasm-lipid particle
   palmitoleoyl-CoA(4-) [cytoplasm] <-> palmitoleoyl-CoA(4-) [lipid particle]

1019. stearoyl-CoA transport, cytoplasm-lipid particle
   stearoyl-CoA [cytoplasm] <-> stearoyl-CoA [lipid particle]

1020. oleoyl-CoA transport, cytoplasm-lipid particle
   oleoyl-CoA [cytoplasm] <-> oleoyl-CoA [lipid particle]

1021. glycerol 3-phosphate transport, cytoplasm-lipid particle
   glycerol 3-phosphate [cytoplasm] <-> glycerol 3-phosphate [lipid particle]

1022. NADPH transport, cytoplasm-lipid particle
   NADPH [cytoplasm] <-> NADPH [lipid particle]

1023. ATP transport, cytoplasm-lipid particle
   ATP [cytoplasm] <-> ATP [lipid particle]

1024. AMP transport, cytoplasm-lipid particle
   AMP [cytoplasm] <-> AMP [lipid particle]

1025. diphosphate transport, cytoplasm-lipid particle
   diphosphate [cytoplasm] <-> diphosphate [lipid particle]

1026. H2O transport, cytoplasm-lipid particle
   H2O [cytoplasm] <-> H2O [lipid particle]

1027. glycerol transport, lipid particle-cytoplasm
   glycerol [lipid particle] <-> glycerol [cytoplasm]

1028. glycerol transport via channel
   glycerol [cytoplasm] -> glycerol [extracellular]
   Genes: COBRAProtein1011 [AQY3] or COBRAProtein577 [FPS1]

1029. glycerol transport
   glycerol [extracellular] + H+ [extracellular] -> glycerol [cytoplasm] + H+ [cytoplasm]
   Genes: COBRAProtein235 [STL1] or COBRAProtein316 [GUP1] or COBRAProtein866 [GUP2]
   Evidence: PMID 15703210, 21623372

1030. ATP transport, cytoplasm-cell envelope
   ATP [cytoplasm] <-> ATP [cell envelope]

1031. ADP transport, cytoplasm-cell envelope
   ADP [cytoplasm] <-> ADP [cell envelope]

1032. H+ transport, cytoplasm-cell envelope
   H+ [cytoplasm] <-> H+ [cell envelope]

1033. H2O transport, cytoplasm-cell envelope
   H2O [cytoplasm] <-> H2O [cell envelope]

1034. phosphate transport, cytoplasm-cell envelope
   phosphate [cytoplasm] <-> phosphate [cell envelope]

1035. icosanoyl-CoA transport, cell envelope-cytoplasm
   icosanoyl-CoA [cell envelope] <-> icosanoyl-CoA [cytoplasm]

1036. icosanoyl-CoA transport, cytoplasm-ER membrane
   icosanoyl-CoA [cytoplasm] <-> icosanoyl-CoA [endoplasmic reticulum membrane]

1037. tetracosanoyl-CoA transport, cell envelope-cytoplasm
   tetracosanoyl-CoA [cell envelope] <-> tetracosanoyl-CoA [cytoplasm]

1038. tetracosanoyl-CoA transport
   tetracosanoyl-CoA [cytoplasm] <-> tetracosanoyl-CoA [endoplasmic reticulum]

1039. tetracosanoyl-CoA transport, cytoplasm-ER membrane
   tetracosanoyl-CoA [cytoplasm] <-> tetracosanoyl-CoA [endoplasmic reticulum membrane]

1040. fatty-acid--CoA ligase (lignoceric acid), ER membrane
   coenzyme A + ATP + lignoceric acid <-> tetracosanoyl-CoA + AMP + diphosphate  (endoplasmic reticulum membrane)
   Genes: COBRAProtein49 [FAT1]
   Evidence: PMID 22345606